Serine Biosynthesis and Metabolism (PW331813)

Organism: Methylobacterium populi BJ001
Category: Metabolic
Propagated by homology from PW000809

Description
Serine biosynthesis is a major metabolic pathway in E. coli. Its end product, serine, is not only used in protein synthesis, but also as a precursor for the biosynthesis of glycine, cysteine, tryptophan, and phospholipids. In addition, it directly or indirectly serves as a source of one-carbon units for the biosynthesis of various compounds. The biosynthesis of serine starts with 3-phosphoglyceric acid being metabolized by a NAD driven D-3-phosphoglycerate dehydrogenase / α-ketoglutarate reductase resulting in the release of a NADH, a hydrogen ion and a phosphohydroxypyruvic acid. The latter compound then interacts with an L-glutamic acid through a 3-phosphoserine aminotransferase / phosphohydroxythreonine aminotransferase resulting in oxoglutaric acid and DL-D-phosphoserine. The DL-D-phosphoserine can also be imported into the cytoplasm through a phosphonate ABC transporter. The DL-D-phosphoserine is dephosphorylated by interacting with a water molecule through a phosphoserine phosphatase resulting in the release of a phosphate and an L-serine L-serine is then metabolized by being dehydrated through either a L-serine dehydratase 2 or a L-serine dehydratase 1 resulting in the release of a water molecule, a hydrogen ion and a 2-aminoacrylic acid. The latter compound is an isomer of a 2-iminopropanoate which reacts spontaneously with a water molecule and a hydrogen ion resulting in the release of Ammonium and pyruvic acid. Pyruvic acid then interacts with a coenzyme A through a NAD driven pyruvate dehydrogenase complex resulting in the release of a NADH, a carbon dioxide and an acetyl-CoA.